One subsystem of KBase model GCF_000009045.1, a genome-scale metabolic model of Bacillus subtilis subsp. subtilis str. 168: 8 reactions and 9 genes.
The model file names no subsystems; reactions are grouped by the subsystem or pathway that their identifiers have in BiGG, VMH, KEGG or MetaCyc, so a group may be only a fragment of its pathway.

1. oxaloacetate carboxy-lyase (pyruvate-forming), EC 1.1.1.38, 1.1.1.40, 4.1.1.112
   Oxaloacetate + H+ -> CO2 + Pyruvate  (cytosol)
   Genes: mleA

2. ATP:pyruvate,water phosphotransferase, EC 2.7.9.2
   H2O + ATP + Pyruvate -> Phosphate + AMP + Phosphoenolpyruvate + 3 H+  (cytosol)
   Genes: yppS

3. (S)-Lactate:ferricytochrome-c 2-oxidoreductase, EC 1.1.2.3
   2 Cytochrome c3+ + L-Lactate <-> Pyruvate + 2 H+ + 2 Cytochrome c2+  (cytosol)
   Genes: lctE

4. (S)-lactaldehyde:NAD+ oxidoreductase, EC 1.2.1.-, 1.2.1.21, 1.2.1.22
   H2O + NAD + L-Lactaldehyde <-> NADH + 2 H+ + L-Lactate  (cytosol)
   Genes: rhaE

5. (S)-malate:NAD+ oxidoreductase (decarboxylating), EC 1.1.1.38, 1.1.1.39
   NAD + L-Malate -> NADH + CO2 + Pyruvate  (cytosol)
   Genes: maeA and maeC

6. Acetyl phosphate phosphohydrolase, EC 3.6.1.7
   H2O + Acetylphosphate -> Phosphate + Acetate + H+  (cytosol)
   Genes: acyP

7. (S)-Malate:NADP+ oxidoreductase(oxaloacetate-decarboxylating), EC 1.1.1.40
   NADP + L-Malate -> NADPH + CO2 + Pyruvate  (cytosol)
   Genes: maeB

8. (R)-S-Lactoylglutathione methylglyoxal-lyase (isomerizing), EC 4.4.1.5
   (R)-S-Lactoylglutathione <-> GSH + 2-Oxopropanal  (cytosol)
   Genes: yqcK

Genes: yppS, mleA, lctE, rhaE, maeA, maeC, acyP, maeB, yqcK

Subsystem: Pyruvate metabolism